# 2-Oxocarboxylic acid metabolism - Mycobacterium cookii
KEGG pathway mcoo01210
Organism: Mycobacterium cookii (Prokaryotes > Bacteria > Actinomycetota > Mycobacterium)
Projected from a reference pathway through KEGG orthologs, so not all of it need apply to this organism.
Class: Pathway map

Valine/isoleucine biosynthesis, pyruvate => valine / 2-oxobutanoate => isoleucine (module M00019, complete in this genome):
Step 1: Pyruvate => (S)-2-Acetolactate. (S)-2-Acetolactate + CO2 <=> 2 Pyruvate (R00226, EC 2.2.1.6). Catalysed by acetolactate synthase I/II/III large subunit: MCOO_05910, ilvX (MCOO_26500), MCOO_33890, MCOO_35940, MCOO_42360, ilvB (MCOO_49340); acetolactate synthase I/III small subunit: ilvH (MCOO_49350).
Step 2: (S)-2-Acetolactate <=> 3-Hydroxy-3-methyl-2-oxobutanoic acid (R05071, EC 1.1.1.86). Catalysed by ketol-acid reductoisomerase: ilvC (MCOO_49360).
Step 3: 3-Hydroxy-3-methyl-2-oxobutanoic acid => (R)-2,3-Dihydroxy-3-methylbutanoate. (R)-2,3-Dihydroxy-3-methylbutanoate + NADP+ <=> 3-Hydroxy-3-methyl-2-oxobutanoic acid + NADPH + H+ (R04440, EC 1.1.1.86). Catalysed by ketol-acid reductoisomerase: ilvC.
- Alternative to steps 2-3: (S)-2-Acetolactate => (R)-2,3-Dihydroxy-3-methylbutanoate. (R)-2,3-Dihydroxy-3-methylbutanoate + NADP+ <=> (S)-2-Acetolactate + NADPH + H+ (R04439, EC 1.1.1.86). Catalysed by ketol-acid reductoisomerase: ilvC.
Step 4: (R)-2,3-Dihydroxy-3-methylbutanoate => 3-Methyl-2-oxobutanoic acid. (R)-2,3-Dihydroxy-3-methylbutanoate <=> 3-Methyl-2-oxobutanoic acid + H2O (R04441, EC 4.2.1.9). Catalysed by dihydroxy-acid dehydratase: ilvD (MCOO_35120).
Step 5: 3-Methyl-2-oxobutanoic acid <=> L-Valine. L-Valine + 2-Oxoglutarate <=> 3-Methyl-2-oxobutanoic acid + L-Glutamate (R01214, EC 2.6.1.42). Catalysed by branched-chain amino acid aminotransferase: ilvE (MCOO_12240).
Step 6: New starting compound: 2-Oxobutanoate => (S)-2-Aceto-2-hydroxybutanoate. Pyruvate + 2-Oxobutanoate <=> (S)-2-Aceto-2-hydroxybutanoate + CO2 (R08648, EC 2.2.1.6). Catalysed by acetolactate synthase I/II/III large subunit: MCOO_05910, ilvX, MCOO_33890, MCOO_35940, MCOO_42360, ilvB; acetolactate synthase I/III small subunit: ilvH.
Step 7: (S)-2-Aceto-2-hydroxybutanoate <=> (R)-3-Hydroxy-3-methyl-2-oxopentanoate (R05069, EC 1.1.1.86). Catalysed by ketol-acid reductoisomerase: ilvC.
Step 8: (R)-3-Hydroxy-3-methyl-2-oxopentanoate => (R)-2,3-Dihydroxy-3-methylpentanoate. (R)-2,3-Dihydroxy-3-methylpentanoate + NADP+ <=> (R)-3-Hydroxy-3-methyl-2-oxopentanoate + NADPH + H+ (R05068, EC 1.1.1.86). Catalysed by ketol-acid reductoisomerase: ilvC.
Step 9: (R)-2,3-Dihydroxy-3-methylpentanoate => (S)-3-Methyl-2-oxopentanoic acid. (R)-2,3-Dihydroxy-3-methylpentanoate <=> (S)-3-Methyl-2-oxopentanoic acid + H2O (R05070, EC 4.2.1.9). Catalysed by dihydroxy-acid dehydratase: ilvD.
Step 10: (S)-3-Methyl-2-oxopentanoic acid <=> L-Isoleucine. L-Isoleucine + 2-Oxoglutarate <=> (S)-3-Methyl-2-oxopentanoic acid + L-Glutamate (R02199, EC 2.6.1.42). Catalysed by branched-chain amino acid aminotransferase: ilvE.

Citrate cycle, first carbon oxidation, oxaloacetate => 2-oxoglutarate (module M00010, complete in this genome):
Step 1: Oxaloacetate + Acetyl-CoA => Citrate. Citrate + CoA <=> Acetyl-CoA + H2O + Oxaloacetate (R00351, EC 2.3.3.1, 2.3.3.5). Catalysed by citrate synthase: MCOO_19950, gltA2 (MCOO_23300), citA (MCOO_23330).
Step 2: Citrate => Isocitrate. Citrate <=> cis-Aconitate + H2O (R01325, EC 4.2.1.3). Catalysed by aconitate hydratase: acn (MCOO_05250). Then: Isocitrate <=> cis-Aconitate + H2O (R01900, EC 4.2.1.3). Catalysed by aconitate hydratase: acn. Alternatively: Citrate <=> Isocitrate (R01324, EC 4.2.1.3). Catalysed by aconitate hydratase: acn.
Step 3: Isocitrate => 2-Oxoglutarate. Isocitrate + NADP+ <=> Oxalosuccinate + NADPH + H+ (R01899, EC 1.1.1.42). Catalysed by isocitrate dehydrogenase: icd2 (MCOO_43800). Then: Oxalosuccinate <=> 2-Oxoglutarate + CO2 (R00268, EC 1.1.1.42). Catalysed by isocitrate dehydrogenase: icd2. Alternatively: Isocitrate + NADP+ <=> 2-Oxoglutarate + CO2 + NADPH + H+ (R00267, EC 1.1.1.42). Catalysed by isocitrate dehydrogenase: icd2.

Ornithine biosynthesis, glutamate => ornithine (module M00028, complete in this genome):
Step 1: L-Glutamate => N-Acetyl-L-glutamate. Acetyl-CoA + L-Glutamate <=> CoA + N-Acetyl-L-glutamate (R00259, EC 2.3.1.1). Catalysed by amino-acid N-acetyltransferase: MCOO_02000; glutamate N-acetyltransferase / amino-acid N-acetyltransferase: argJ (MCOO_06800); N-acetylglutamate synthase: MCOO_38490.
Step 2: N-Acetyl-L-glutamate => N-Acetyl-L-glutamate 5-phosphate. ATP + N-Acetyl-L-glutamate <=> ADP + N-Acetyl-L-glutamate 5-phosphate (R02649, EC 2.7.2.8). Catalysed by acetylglutamate kinase: argB (MCOO_06810).
Step 3: N-Acetyl-L-glutamate 5-phosphate => N-Acetyl-L-glutamate 5-semialdehyde. N-Acetyl-L-glutamate 5-semialdehyde + Orthophosphate + NADP+ <=> N-Acetyl-L-glutamate 5-phosphate + NADPH + H+ (R03443, EC 1.2.1.38). Catalysed by N-acetyl-gamma-glutamyl-phosphate reductase: argC (MCOO_06790).
Step 4: N-Acetyl-L-glutamate 5-semialdehyde => N-Acetylornithine. N-Acetylornithine + 2-Oxoglutarate <=> N-Acetyl-L-glutamate 5-semialdehyde + L-Glutamate (R02283, EC 2.6.1.11). Catalysed by acetylornithine/N-succinyldiaminopimelate aminotransferase: argD (MCOO_06820).
Step 5: N-Acetylornithine => L-Ornithine. N-Acetylornithine + L-Glutamate <=> L-Ornithine + N-Acetyl-L-glutamate (R02282, EC 2.3.1.35). Catalysed by glutamate N-acetyltransferase / amino-acid N-acetyltransferase: argJ.

Leucine biosynthesis, 2-oxoisovalerate => 2-oxoisocaproate (module M00432, complete in this genome):
Step 1: 3-Methyl-2-oxobutanoic acid + Acetyl-CoA => alpha-Isopropylmalate. alpha-Isopropylmalate + CoA <=> Acetyl-CoA + 3-Methyl-2-oxobutanoic acid + H2O (R01213, EC 2.3.3.13). Catalysed by 2-isopropylmalate synthase: leuA (MCOO_28860).
Step 2: alpha-Isopropylmalate => (2R,3S)-3-Isopropylmalate. alpha-Isopropylmalate <=> 2-Isopropylmaleate + H2O (R03968, EC 4.2.1.33). Catalysed by 3-isopropylmalate/(R)-2-methylmalate dehydratase large subunit: leuC (MCOO_49450); 3-isopropylmalate/(R)-2-methylmalate dehydratase small subunit: leuD (MCOO_49460). Then: (2R,3S)-3-Isopropylmalate <=> 2-Isopropylmaleate + H2O (R04001, EC 4.2.1.33). Catalysed by 3-isopropylmalate/(R)-2-methylmalate dehydratase large subunit: leuC; 3-isopropylmalate/(R)-2-methylmalate dehydratase small subunit: leuD.
Step 3: (2R,3S)-3-Isopropylmalate => 4-Methyl-2-oxopentanoate. (2R,3S)-3-Isopropylmalate + NAD+ <=> (2S)-2-Isopropyl-3-oxosuccinate + NADH + H+ (R04426, EC 1.1.1.85). Catalysed by 3-isopropylmalate dehydrogenase: leuB (MCOO_49390). Then: 4-Methyl-2-oxopentanoate + CO2 <=> (2S)-2-Isopropyl-3-oxosuccinate (R01652). Non-enzymatic.

Pyruvate oxidation, pyruvate => acetyl-CoA (module M00307, complete in this genome):
Step 1: Pyruvate + Thiamin diphosphate => 2-(alpha-Hydroxyethyl)thiamine diphosphate. Pyruvate + Thiamin diphosphate <=> 2-(alpha-Hydroxyethyl)thiamine diphosphate + CO2 (R00014, EC 1.2.4.1, 2.2.1.6). Catalysed by pyruvate dehydrogenase E1 component: aceE (MCOO_12780); acetolactate synthase I/II/III large subunit: MCOO_05910, ilvX, MCOO_33890, MCOO_35940, MCOO_42360, ilvB; acetolactate synthase I/III small subunit: ilvH.
Step 2: 2-(alpha-Hydroxyethyl)thiamine diphosphate + Enzyme N6-(lipoyl)lysine <=> [Dihydrolipoyllysine-residue acetyltransferase] S-acetyldihydrolipoyllysine + Thiamin diphosphate (R03270, EC 1.2.4.1). Catalysed by pyruvate dehydrogenase E1 component: aceE.
Step 3: [Dihydrolipoyllysine-residue acetyltransferase] S-acetyldihydrolipoyllysine => Acetyl-CoA + Enzyme N6-(dihydrolipoyl)lysine. Acetyl-CoA + Enzyme N6-(dihydrolipoyl)lysine <=> CoA + [Dihydrolipoyllysine-residue acetyltransferase] S-acetyldihydrolipoyllysine (R02569, EC 2.3.1.12). Catalysed by pyruvate dehydrogenase E2 component (dihydrolipoyllysine-residue acetyltransferase): MCOO_12300.
- Alternative to steps 1-3: Pyruvate => Acetyl-CoA. Pyruvate + CoA + NAD+ <=> Acetyl-CoA + CO2 + NADH + H+ (R00209, EC 1.2.1.104). Catalysed by pyruvate dehydrogenase E1 component: aceE; dihydrolipoyl dehydrogenase: lpdC (MCOO_39000); pyruvate dehydrogenase E2 component (dihydrolipoyllysine-residue acetyltransferase): MCOO_12300. Alternatively: 2 Reduced ferredoxin + Acetyl-CoA + CO2 + 2 H+ <=> 2 Oxidized ferredoxin + Pyruvate + CoA (R01196, EC 1.2.7.1, 1.2.7.11). Catalysed by 2-oxoglutarate/2-oxoacid ferredoxin oxidoreductase subunit alpha: MCOO_15250; 2-oxoglutarate/2-oxoacid ferredoxin oxidoreductase subunit beta: korB (MCOO_15240); pyruvate-ferredoxin/flavodoxin oxidoreductase: nifJ-1 (MCOO_35600). Alternatively: Pyruvate + CoA + Oxidized flavodoxin <=> Acetyl-CoA + CO2 + Reduced flavodoxin (R10866, EC 1.2.8.1). Catalysed by pyruvate-ferredoxin/flavodoxin oxidoreductase: nifJ-1.
Step 4: Enzyme N6-(dihydrolipoyl)lysine => Enzyme N6-(lipoyl)lysine. Enzyme N6-(dihydrolipoyl)lysine + NAD+ <=> Enzyme N6-(lipoyl)lysine + NADH + H+ (R07618, EC 1.8.1.4). Catalysed by dihydrolipoyl dehydrogenase: lpdC.

Isoleucine biosynthesis, pyruvate => 2-oxobutanoate (module M00535, partly present):
Step 1: Pyruvate => (R)-2-Methylmalate. Reaction R07399. No gene is listed for this step.
Step 2: (R)-2-Methylmalate => 2-Methylmaleate. (R)-2-Methylmalate <=> 2-Methylmaleate + H2O (R03896, EC 4.2.1.35). Catalysed by 3-isopropylmalate/(R)-2-methylmalate dehydratase large subunit: leuC; 3-isopropylmalate/(R)-2-methylmalate dehydratase small subunit: leuD.
Step 3: 2-Methylmaleate => D-erythro-3-Methylmalate. 2-Methylmaleate + H2O <=> D-erythro-3-Methylmalate (R03898, EC 4.2.1.35). Catalysed by 3-isopropylmalate/(R)-2-methylmalate dehydratase large subunit: leuC; 3-isopropylmalate/(R)-2-methylmalate dehydratase small subunit: leuD.
Step 4: D-erythro-3-Methylmalate => 2-Oxobutanoate. 2-Oxobutanoate + CO2 + NADH + H+ <=> D-erythro-3-Methylmalate + NAD+ (R00994, EC 1.1.1.85). Catalysed by 3-isopropylmalate dehydrogenase: leuB.

Further reactions:
- L-Aspartate => 4-Phospho-L-aspartate. ATP + L-Aspartate <=> ADP + 4-Phospho-L-aspartate (R00480, EC 2.7.2.4). Catalysed by aspartate kinase: ask (MCOO_28780).
- 4-Phospho-L-aspartate => L-Aspartate 4-semialdehyde. L-Aspartate 4-semialdehyde + Orthophosphate + NADP+ <=> 4-Phospho-L-aspartate + NADPH + H+ (R02291, EC 1.2.1.11). Catalysed by aspartate-semialdehyde dehydrogenase: asd (MCOO_28770).
- 2-Oxoglutarate <=> L-Glutamate. L-Alanine + 2-Oxoglutarate <=> Pyruvate + L-Glutamate (R00258, EC 2.6.1.2). Catalysed by alanine-synthesizing transaminase: aspC (MCOO_37120).
- 2-Oxoglutarate => Succinyl-CoA. 2 Reduced ferredoxin + Succinyl-CoA + CO2 + 2 H+ <=> 2 Oxidized ferredoxin + 2-Oxoglutarate + CoA (R01197, EC 1.2.7.11, 1.2.7.3). Catalysed by 2-oxoglutarate/2-oxoacid ferredoxin oxidoreductase subunit alpha: MCOO_15250; 2-oxoglutarate/2-oxoacid ferredoxin oxidoreductase subunit beta: korB.
- 2-Oxoglutarate => Succinyl-CoA. 2-Oxoglutarate + CoA + NAD+ <=> Succinyl-CoA + CO2 + NADH + H+ (R08549, EC 1.2.1.105). Catalysed by dihydrolipoyl dehydrogenase: lpdC; multifunctional 2-oxoglutarate metabolism enzyme: kgd (MCOO_18050).
- 2-Oxoadipate => Glutaryl-CoA. 2-Oxoadipate + CoA + NAD+ <=> Glutaryl-CoA + CO2 + NADH + H+ (R01933, EC 1.2.1.-). Catalysed by dihydrolipoyl dehydrogenase: lpdC.
- (S)-2-Acetolactate => (R)-Acetoin. (S)-2-Acetolactate <=> (R)-Acetoin + CO2 (R02948, EC 4.1.1.5). Catalysed by acetolactate decarboxylase: alsD (MCOO_05900).
- 3-Methyl-2-oxobutanoic acid => 2-Methylpropanoyl-CoA. 3-Methyl-2-oxobutanoic acid + CoA + NAD+ <=> 2-Methylpropanoyl-CoA + CO2 + NADH + H+ (R01210, EC 1.2.1.25). Catalysed by 2-oxoisovalerate dehydrogenase E1 component subunit alpha: bkdA (MCOO_15590); 2-oxoisovalerate dehydrogenase E1 component subunit beta: bkdB (MCOO_15580); dihydrolipoyl dehydrogenase: lpdC; 2-oxoisovalerate dehydrogenase E2 component (dihydrolipoyl transacylase): bkdC (MCOO_15570).
- 2-Oxobutanoate <=> (S)-2-Aminobutanoate. (S)-2-Aminobutanoate + 2-Oxoglutarate <=> 2-Oxobutanoate + L-Glutamate (R10991, EC 2.6.1.42). Catalysed by branched-chain amino acid aminotransferase: ilvE.
- (S)-3-Methyl-2-oxopentanoic acid => (S)-2-Methylbutanoyl-CoA. (S)-3-Methyl-2-oxopentanoic acid + CoA + NAD+ <=> (S)-2-Methylbutanoyl-CoA + CO2 + NADH + H+ (R03171, EC 1.2.1.25). Catalysed by 2-oxoisovalerate dehydrogenase E1 component subunit alpha: bkdA; 2-oxoisovalerate dehydrogenase E1 component subunit beta: bkdB; dihydrolipoyl dehydrogenase: lpdC; 2-oxoisovalerate dehydrogenase E2 component (dihydrolipoyl transacylase): bkdC.
- alpha-Isopropylmalate => (2R,3S)-3-Isopropylmalate. (2R,3S)-3-Isopropylmalate <=> alpha-Isopropylmalate (R10170, EC 4.2.1.33). Catalysed by 3-isopropylmalate/(R)-2-methylmalate dehydratase large subunit: leuC; 3-isopropylmalate/(R)-2-methylmalate dehydratase small subunit: leuD.
- (2R,3S)-3-Isopropylmalate => 4-Methyl-2-oxopentanoate. (2R,3S)-3-Isopropylmalate + NAD+ <=> 4-Methyl-2-oxopentanoate + CO2 + NADH + H+ (R10052, EC 1.1.1.85). Catalysed by 3-isopropylmalate dehydrogenase: leuB.
- 4-Methyl-2-oxopentanoate <=> L-Leucine. L-Leucine + 2-Oxoglutarate <=> 4-Methyl-2-oxopentanoate + L-Glutamate (R01090, EC 2.6.1.42). Catalysed by branched-chain amino acid aminotransferase: ilvE.
- 4-Methyl-2-oxopentanoate => 3-Methylbutanoyl-CoA. 4-Methyl-2-oxopentanoate + CoA + NAD+ <=> 3-Methylbutanoyl-CoA + CO2 + NADH + H+ (R01651, EC 1.2.1.25). Catalysed by 2-oxoisovalerate dehydrogenase E1 component subunit alpha: bkdA; 2-oxoisovalerate dehydrogenase E1 component subunit beta: bkdB; dihydrolipoyl dehydrogenase: lpdC; 2-oxoisovalerate dehydrogenase E2 component (dihydrolipoyl transacylase): bkdC.
- 2-(2'-Methylthio)ethylmalic acid <=> 3-(2'-Methylthio)ethylmalic acid (R08620, EC 4.2.1.170). Catalysed by 3-isopropylmalate/(R)-2-methylmalate dehydratase large subunit: leuC.
- Links 2-Oxo-5-methylthiopentanoic acid and Homomethionine. 2-Oxo-5-methylthiopentanoic acid + L-Amino acid <=> Homomethionine + 2-Oxo acid (R08622, EC 2.6.1.-). Catalysed by branched-chain amino acid aminotransferase: ilvE.
- 2-(3'-Methylthio)propylmalic acid <=> 3-(3'-Methylthio)propylmalic acid (R08624, EC 4.2.1.170). Catalysed by 3-isopropylmalate/(R)-2-methylmalate dehydratase large subunit: leuC.
- Links 2-Oxo-6-methylthiohexanoic acid and Dihomomethionine. 2-Oxo-6-methylthiohexanoic acid + L-Amino acid <=> Dihomomethionine + 2-Oxo acid (R08626, EC 2.6.1.-). Catalysed by branched-chain amino acid aminotransferase: ilvE.
- 2-(4'-Methylthio)butylmalic acid <=> 3-(4'-Methylthio)butylmalic acid (R08628, EC 4.2.1.170). Catalysed by 3-isopropylmalate/(R)-2-methylmalate dehydratase large subunit: leuC.
- 2-(5'-Methylthio)pentylmalic acid <=> 3-(5'-Methylthio)pentylmalic acid (R08634, EC 4.2.1.170). Catalysed by 3-isopropylmalate/(R)-2-methylmalate dehydratase large subunit: leuC.
- 2-(6'-Methylthio)hexylmalic acid <=> 3-(6'-Methylthio)hexylmalic acid (R08641, EC 4.2.1.170). Catalysed by 3-isopropylmalate/(R)-2-methylmalate dehydratase large subunit: leuC.
- 2-(7'-Methylthio)heptylmalic acid <=> 3-(7'-Methylthio)heptylmalic acid (R08645, EC 4.2.1.170). Catalysed by 3-isopropylmalate/(R)-2-methylmalate dehydratase large subunit: leuC.

Modules complete in this genome:
- Valine/isoleucine biosynthesis, pyruvate => valine / 2-oxobutanoate => isoleucine (M00019)
- Ornithine biosynthesis, glutamate => ornithine (M00028)
- Citrate cycle, first carbon oxidation, oxaloacetate => 2-oxoglutarate (M00010)
- Leucine biosynthesis, 2-oxoisovalerate => 2-oxoisocaproate (M00432)
- Pyruvate oxidation, pyruvate => acetyl-CoA (M00307)
